Pathway: Biosynthesis of cofactors - Moraxella bovis
KEGG pathway mboi01240
Organism: Moraxella bovis (Prokaryotes > Bacteria > other Gammaproteobacteria > Moraxella)
Derived from the reference map by orthology, which does not show that the pathway is active here.
Class: Pathway map

Heme biosynthesis, plants and bacteria, glutamate => heme (module M00121, complete in this genome):
(1) L-Glutamate => L-Glutamyl-tRNA(Glu). tRNA(Glu) + L-Glutamate + ATP <=> L-Glutamyl-tRNA(Glu) + Diphosphate + AMP (R05578, EC 6.1.1.17). Catalysed by glutamyl-tRNA synthetase: DQF64_02020.
(2) L-Glutamyl-tRNA(Glu) => (S)-4-Amino-5-oxopentanoate. L-Glutamyl-tRNA(Glu) + NADPH + H+ <=> (S)-4-Amino-5-oxopentanoate + tRNA(Glu) + NADP+ (R04109, EC 1.2.1.70). Catalysed by glutamyl-tRNA reductase: DQF64_02060.
(3) (S)-4-Amino-5-oxopentanoate => 5-Aminolevulinate. 5-Aminolevulinate <=> (S)-4-Amino-5-oxopentanoate (R02272, EC 5.4.3.8). Catalysed by glutamate-1-semialdehyde 2,1-aminomutase: hemL (DQF64_00075).
(4) 5-Aminolevulinate => Porphobilinogen. 2 5-Aminolevulinate <=> Porphobilinogen + 2 H2O (R00036, EC 4.2.1.24). Catalysed by porphobilinogen synthase: DQF64_10630.
(5) Porphobilinogen => Hydroxymethylbilane. 4 Porphobilinogen + H2O <=> Hydroxymethylbilane + 4 Ammonia (R00084, EC 2.5.1.61). Catalysed by hydroxymethylbilane synthase: DQF64_02240.
(6) Hydroxymethylbilane => Uroporphyrinogen III. Hydroxymethylbilane <=> Uroporphyrinogen III + H2O (R03165, EC 4.2.1.75). Catalysed by uroporphyrinogen-III synthase: DQF64_02235.
(7) Uroporphyrinogen III => Coproporphyrinogen III. Uroporphyrinogen III <=> Coproporphyrinogen III + 4 CO2 (R03197, EC 4.1.1.37). Catalysed by uroporphyrinogen decarboxylase: DQF64_06440.
(8) Coproporphyrinogen III => Protoporphyrinogen IX. Coproporphyrinogen III + Oxygen <=> Protoporphyrinogen IX + 2 CO2 + 2 H2O (R03220, EC 1.3.3.3). Catalysed by coproporphyrinogen III oxidase: DQF64_03655. Alternatively: Coproporphyrinogen III + 2 S-Adenosyl-L-methionine <=> Protoporphyrinogen IX + 2 CO2 + 2 L-Methionine + 2 5'-Deoxyadenosine (R06895, EC 1.3.98.3). Catalysed by oxygen-independent coproporphyrinogen III oxidase: hemN (DQF64_00815).
(9) Protoporphyrinogen IX => Protoporphyrin. Protoporphyrinogen IX + 3 Acceptor <=> Protoporphyrin + 3 Reduced acceptor (R12605, EC 1.3.99.-). Catalysed by protoporphyrinogen IX oxidase: hemJ (DQF64_13280).
(10) Protoporphyrin => Heme. Protoporphyrin + Fe2+ <=> Heme + 2 H+ (R00310, EC 4.98.1.1). Catalysed by protoporphyrin/coproporphyrin ferrochelatase: DQF64_10945.

Siroheme biosynthesis, glutamyl-tRNA => siroheme (module M00846, complete in this genome):
(1) L-Glutamyl-tRNA(Glu) => (S)-4-Amino-5-oxopentanoate. Reaction R04109 (DQF64_02060), as in step 2 of module M00121.
(2) (S)-4-Amino-5-oxopentanoate => 5-Aminolevulinate. Reaction R02272 (hemL), as in step 3 of module M00121.
(3) 5-Aminolevulinate => Porphobilinogen. Reaction R00036 (DQF64_10630), as in step 4 of module M00121.
(4) Porphobilinogen => Hydroxymethylbilane. Reaction R00084 (DQF64_02240), as in step 5 of module M00121.
(5) Hydroxymethylbilane => Uroporphyrinogen III. Reaction R03165 (DQF64_02235), as in step 6 of module M00121.
(6) Uroporphyrinogen III => Precorrin 2. 2 S-Adenosyl-L-methionine + Uroporphyrinogen III <=> 2 S-Adenosyl-L-homocysteine + Precorrin 2 (R03194, EC 2.1.1.107). Catalysed by uroporphyrin-III C-methyltransferase / precorrin-2 dehydrogenase / sirohydrochlorin ferrochelatase: cobA (DQF64_09460).
(7) Precorrin 2 => Sirohydrochlorin. Precorrin 2 + NAD+ <=> Sirohydrochlorin + NADH + H+ (R03947, EC 1.3.1.76). Catalysed by uroporphyrin-III C-methyltransferase / precorrin-2 dehydrogenase / sirohydrochlorin ferrochelatase: cobA.
(8) Sirohydrochlorin => Siroheme. Siroheme + 2 H+ <=> Fe2+ + Sirohydrochlorin (R02864, EC 4.99.1.4). Catalysed by uroporphyrin-III C-methyltransferase / precorrin-2 dehydrogenase / sirohydrochlorin ferrochelatase: cobA.

Pyrimidine ribonucleotide biosynthesis, UMP => UDP/UTP,CDP/CTP (module M00052, complete in this genome):
(1) UMP <=> UDP. ATP + UMP <=> ADP + UDP (R00158, EC 2.7.4.22). Catalysed by uridylate kinase: DQF64_03010.
(2) UDP <=> UTP. ATP + UDP <=> ADP + UTP (R00156, EC 2.7.4.6). Catalysed by nucleoside-diphosphate kinase: DQF64_08665.
(3) UTP => CTP. ATP + UTP + Ammonia <=> ADP + Orthophosphate + CTP (R00571, EC 6.3.4.2). Catalysed by CTP synthase: pyrG (DQF64_09285). Alternatively: ATP + UTP + L-Glutamine + H2O <=> ADP + Orthophosphate + CTP + L-Glutamate (R00573, EC 6.3.4.2). Catalysed by CTP synthase: pyrG.
(4) CTP <=> CDP. ATP + CDP <=> ADP + CTP (R00570, EC 2.7.4.6). Catalysed by nucleoside-diphosphate kinase: DQF64_08665.

Coenzyme A biosynthesis, pantothenate => CoA (module M00120, complete in this genome):
(1) Pantothenate => D-4'-Phosphopantothenate. ATP + Pantothenate <=> ADP + D-4'-Phosphopantothenate (R03018, EC 2.7.1.33). Catalysed by type III pantothenate kinase: DQF64_11690.
(2) D-4'-Phosphopantothenate => (R)-4'-Phosphopantothenoyl-L-cysteine. CTP + D-4'-Phosphopantothenate + L-Cysteine <=> CMP + Diphosphate + (R)-4'-Phosphopantothenoyl-L-cysteine (R04231, EC 6.3.2.5). Catalysed by phosphopantothenoylcysteine decarboxylase / phosphopantothenate---cysteine ligase: coaBC (DQF64_12575).
(3) (R)-4'-Phosphopantothenoyl-L-cysteine => Pantetheine 4'-phosphate. (R)-4'-Phosphopantothenoyl-L-cysteine <=> Pantetheine 4'-phosphate + CO2 (R03269, EC 4.1.1.36). Catalysed by phosphopantothenoylcysteine decarboxylase / phosphopantothenate---cysteine ligase: coaBC.
(4) Pantetheine 4'-phosphate => Dephospho-CoA. ATP + Pantetheine 4'-phosphate <=> Diphosphate + Dephospho-CoA (R03035, EC 2.7.7.3). Catalysed by pantetheine-phosphate adenylyltransferase: DQF64_11205.
(5) Dephospho-CoA => CoA. ATP + Dephospho-CoA <=> ADP + CoA (R00130, EC 2.7.1.24). Catalysed by dephospho-CoA kinase: DQF64_12930.

Molybdenum cofactor biosynthesis, GTP => molybdenum cofactor (module M00880, complete in this genome):
(1) GTP => (8S)-3',8-Cyclo-7,8-dihydroguanosine 5'-triphosphate. GTP + S-Adenosyl-L-methionine + Reduced acceptor <=> (8S)-3',8-Cyclo-7,8-dihydroguanosine 5'-triphosphate + 5'-Deoxyadenosine + L-Methionine + Acceptor (R09394, EC 4.1.99.22). Catalysed by GTP 3',8-cyclase: DQF64_06840.
(2) (8S)-3',8-Cyclo-7,8-dihydroguanosine 5'-triphosphate => Precursor Z. (8S)-3',8-Cyclo-7,8-dihydroguanosine 5'-triphosphate + H2O <=> Precursor Z + Diphosphate (R11372, EC 4.6.1.17). Catalysed by cyclic pyranopterin monophosphate synthase: moaC (DQF64_06860).
(3) Precursor Z => Molybdopterin. Precursor Z + 2 Thiocarboxy-[sulfur-carrier protein] <=> Molybdopterin + 2 Sulfur-carrier protein (R09395, EC 2.8.1.12). Catalysed by molybdopterin synthase catalytic subunit: DQF64_06870.
(4) Molybdopterin => Adenylated molybdopterin. ATP + Molybdopterin <=> Diphosphate + Adenylated molybdopterin (R09726, EC 2.7.7.75). Catalysed by molybdopterin adenylyltransferase: moaB (DQF64_06850).
(5) Adenylated molybdopterin => Molybdoenzyme molybdenum cofactor. Adenylated molybdopterin + Molybdate <=> Molybdoenzyme molybdenum cofactor + AMP + H2O (R09735, EC 2.10.1.1). Catalysed by molybdopterin molybdotransferase: DQF64_06825.

Adenine ribonucleotide biosynthesis, IMP => ADP,ATP (module M00049, complete in this genome):
(1) IMP => N6-(1,2-Dicarboxyethyl)-AMP. GTP + IMP + L-Aspartate <=> GDP + Orthophosphate + N6-(1,2-Dicarboxyethyl)-AMP (R01135, EC 6.3.4.4). Catalysed by adenylosuccinate synthase: DQF64_07440.
(2) N6-(1,2-Dicarboxyethyl)-AMP => AMP. N6-(1,2-Dicarboxyethyl)-AMP <=> Fumarate + AMP (R01083, EC 4.3.2.2). Catalysed by adenylosuccinate lyase: DQF64_08545.
(3) AMP => ADP. ATP + AMP <=> 2 ADP (R00127, EC 2.7.4.3). Catalysed by adenylate kinase: DQF64_09945.
(4) ADP => ATP. ATP + NDP <=> ADP + Nucleoside triphosphate (R00331, EC 2.7.4.6). Catalysed by nucleoside-diphosphate kinase: DQF64_08665.

C1-unit interconversion, prokaryotes (module M00140, complete in this genome):
(1) Tetrahydrofolate => 5,10-Methylenetetrahydrofolate. 5,10-Methylenetetrahydrofolate + Glycine + H2O <=> Tetrahydrofolate + L-Serine (R00945, EC 2.1.2.1). Catalysed by glycine hydroxymethyltransferase: glyA (DQF64_05865).
(2) 5,10-Methylenetetrahydrofolate <=> 5,10-Methenyltetrahydrofolate. 5,10-Methylenetetrahydrofolate + NADP+ <=> 5,10-Methenyltetrahydrofolate + NADPH (R01220, EC 1.5.1.5). Catalysed by methylenetetrahydrofolate dehydrogenase (NADP+) / methenyltetrahydrofolate cyclohydrolase: folD (DQF64_06890).
(3) 5,10-Methenyltetrahydrofolate <=> 10-Formyltetrahydrofolate. 5,10-Methenyltetrahydrofolate + H2O <=> 10-Formyltetrahydrofolate + H+ (R01655, EC 3.5.4.9). Catalysed by methylenetetrahydrofolate dehydrogenase (NADP+) / methenyltetrahydrofolate cyclohydrolase: folD.
(4) 10-Formyltetrahydrofolate => Tetrahydrofolate. Tetrahydrofolate + Formate + ATP <=> ADP + Orthophosphate + 10-Formyltetrahydrofolate (R00943, EC 6.3.4.3). Catalysed by formate--tetrahydrofolate ligase: DQF64_04810.

Lipoic acid biosynthesis, plants and bacteria, octanoyl-ACP => dihydrolipoyl-E2/H (module M00881, complete in this genome):
(1) Octanoyl-[acp] => [Lipoyl-carrier protein E2]-N6-octanoyl-L-lysine. Octanoyl-[acp] + Lipoyl-carrier protein E2 <=> [Lipoyl-carrier protein E2]-N6-octanoyl-L-lysine + Acyl-carrier protein (R12427, EC 2.3.1.181). Catalysed by lipoyl(octanoyl) transferase: lipB (DQF64_10325).
(2) [Lipoyl-carrier protein E2]-N6-octanoyl-L-lysine => Enzyme N6-(dihydrolipoyl)lysine. [Lipoyl-carrier protein E2]-N6-octanoyl-L-lysine + [Fe-S] cluster scaffold protein carrying a [4Fe-4S]2+ cluster + 2 S-Adenosyl-L-methionine + 2 Reduced [2Fe-2S] ferredoxin + 8 H+ <=> Enzyme N6-(dihydrolipoyl)lysine + [Fe-S] cluster scaffold protein + 2 Hydrogen sulfide + 4 Fe2+ + 2 L-Methionine + 2 5'-Deoxyadenosine + 2 Oxidized [2Fe-2S] ferredoxin (R12423, EC 2.8.1.8). Catalysed by lipoyl synthase: lipA (DQF64_03310).
(3) From the substrate of step 1: Octanoyl-[acp] => [Glycine cleavage system H]-N6-octanoyl-L-lysine. Octanoyl-[acp] + Glycine cleavage system H <=> [Glycine cleavage system H]-N6-octanoyl-L-lysine + Acyl-carrier protein (R12428, EC 2.3.1.181). Catalysed by lipoyl(octanoyl) transferase: lipB.
(4) [Glycine cleavage system H]-N6-octanoyl-L-lysine => Dihydrolipoylprotein. [Glycine cleavage system H]-N6-octanoyl-L-lysine + [Fe-S] cluster scaffold protein carrying a [4Fe-4S]2+ cluster + 2 S-Adenosyl-L-methionine + 2 Reduced [2Fe-2S] ferredoxin + 8 H+ <=> Dihydrolipoylprotein + [Fe-S] cluster scaffold protein + 2 Hydrogen sulfide + 4 Fe2+ + 2 L-Methionine + 2 5'-Deoxyadenosine + 2 Oxidized [2Fe-2S] ferredoxin (R12424, EC 2.8.1.8). Catalysed by lipoyl synthase: lipA.

Glutathione biosynthesis, glutamate => glutathione (module M00118, complete in this genome):
(1) L-Glutamate => gamma-L-Glutamyl-L-cysteine. ATP + L-Glutamate + L-Cysteine <=> ADP + Orthophosphate + gamma-L-Glutamyl-L-cysteine (R00894, EC 6.3.2.2). Catalysed by glutamate---cysteine ligase: DQF64_00175.
(2) gamma-L-Glutamyl-L-cysteine => Glutathione. ATP + gamma-L-Glutamyl-L-cysteine + Glycine <=> ADP + Orthophosphate + Glutathione (R00497, EC 6.3.2.3). Catalysed by glutathione synthase: DQF64_11310.

Riboflavin biosynthesis, plants and bacteria, GTP => riboflavin/FMN/FAD (module M00125, partly present):
(1) GTP => 2,5-Diamino-6-(5-phospho-D-ribosylamino)pyrimidin-4(3H)-one. GTP + 4 H2O <=> Formate + 2,5-Diamino-6-(5-phospho-D-ribosylamino)pyrimidin-4(3H)-one + 2 Orthophosphate (R00425, EC 3.5.4.25). Catalysed by GTP cyclohydrolase II: ribA (DQF64_03660); 3,4-dihydroxy 2-butanone 4-phosphate synthase / GTP cyclohydrolase II: ribB (DQF64_02130).
(2) 2,5-Diamino-6-(5-phospho-D-ribosylamino)pyrimidin-4(3H)-one => 5-Amino-6-(5'-phosphoribosylamino)uracil. 2,5-Diamino-6-(5-phospho-D-ribosylamino)pyrimidin-4(3H)-one + H2O <=> 5-Amino-6-(5'-phosphoribosylamino)uracil + Ammonia (R03459, EC 3.5.4.26). Catalysed by diaminohydroxyphosphoribosylaminopyrimidine deaminase / 5-amino-6-(5-phosphoribosylamino)uracil reductase: ribD (DQF64_14380).
(3) 5-Amino-6-(5'-phosphoribosylamino)uracil => 5-Amino-6-(5'-phospho-D-ribitylamino)uracil. 5-Amino-6-(5'-phospho-D-ribitylamino)uracil + NADP+ <=> 5-Amino-6-(5'-phosphoribosylamino)uracil + NADPH + H+ (R03458, EC 1.1.1.193). Catalysed by diaminohydroxyphosphoribosylaminopyrimidine deaminase / 5-amino-6-(5-phosphoribosylamino)uracil reductase: ribD.
(4) 5-Amino-6-(5'-phospho-D-ribitylamino)uracil => 5-Amino-6-(1-D-ribitylamino)uracil. Reaction R07280. No gene is listed for this step.
(5) New starting compound: D-Ribulose 5-phosphate => L-3,4-Dihydroxybutan-2-one 4-phosphate. D-Ribulose 5-phosphate <=> L-3,4-Dihydroxybutan-2-one 4-phosphate + Formate (R07281, EC 4.1.99.12). Catalysed by 3,4-dihydroxy 2-butanone 4-phosphate synthase / GTP cyclohydrolase II: ribB.
(6) 5-Amino-6-(1-D-ribitylamino)uracil + L-3,4-Dihydroxybutan-2-one 4-phosphate => 6,7-Dimethyl-8-(D-ribityl)lumazine. 5-Amino-6-(1-D-ribitylamino)uracil + L-3,4-Dihydroxybutan-2-one 4-phosphate <=> 6,7-Dimethyl-8-(D-ribityl)lumazine + 2 H2O + Orthophosphate (R04457, EC 2.5.1.78). Catalysed by 6,7-dimethyl-8-ribityllumazine synthase: DQF64_03330.
(7) 6,7-Dimethyl-8-(D-ribityl)lumazine => Riboflavin. 2 6,7-Dimethyl-8-(D-ribityl)lumazine <=> Riboflavin + 5-Amino-6-(1-D-ribitylamino)uracil (R00066, EC 2.5.1.9). Catalysed by riboflavin synthase: DQF64_14375.
(8) Riboflavin => FMN. ATP + Riboflavin <=> ADP + FMN (R00549, EC 2.7.1.26). Catalysed by riboflavin kinase / FMN adenylyltransferase: ribF (DQF64_01985).
(9) FMN => FAD. ATP + FMN <=> Diphosphate + FAD (R00161, EC 2.7.7.2). Catalysed by riboflavin kinase / FMN adenylyltransferase: ribF.

Pimeloyl-ACP biosynthesis, BioC-BioH pathway, malonyl-ACP => pimeloyl-ACP (module M00572, partly present):
(1) Malonyl-[acyl-carrier protein] => Malonyl-[acp] methyl ester. Reaction R09543. No gene is listed for this step.
(2) Malonyl-[acp] methyl ester => 3-Ketoglutaryl-[acp] methyl ester. Malonyl-[acp] methyl ester + Malonyl-[acyl-carrier protein] <=> 3-Ketoglutaryl-[acp] methyl ester + CO2 + Acyl-carrier protein (R10115, EC 2.3.1.179, 2.3.1.41). Catalysed by 3-oxoacyl-[acyl-carrier-protein] synthase I: DQF64_13355; 3-oxoacyl-[acyl-carrier-protein] synthase II: fabF (DQF64_00535).
(3) 3-Ketoglutaryl-[acp] methyl ester => 3-Hydroxyglutaryl-[acp] methyl ester. 3-Ketoglutaryl-[acp] methyl ester + NADPH + H+ <=> 3-Hydroxyglutaryl-[acp] methyl ester + NADP+ (R10116, EC 1.1.1.100). Catalysed by 3-oxoacyl-[acyl-carrier protein] reductase: DQF64_07945, fabG (DQF64_12945).
(4) 3-Hydroxyglutaryl-[acp] methyl ester => Enoylglutaryl-[acp] methyl ester. 3-Hydroxyglutaryl-[acp] methyl ester <=> Enoylglutaryl-[acp] methyl ester + H2O (R10117, EC 4.2.1.59). Catalysed by 3-hydroxyacyl-[acyl-carrier-protein] dehydratase: fabZ (DQF64_03065).
(5) Enoylglutaryl-[acp] methyl ester => Glutaryl-[acp] methyl ester. Enoylglutaryl-[acp] methyl ester + NADPH + H+ <=> Glutaryl-[acp] methyl ester + NADP+ (R10118, EC 1.3.1.10). Catalysed by enoyl-[acyl-carrier protein] reductase I: DQF64_10125.
(6) Glutaryl-[acp] methyl ester => 3-Ketopimeloyl-[acp] methyl ester. Glutaryl-[acp] methyl ester + Malonyl-[acyl-carrier protein] <=> 3-Ketopimeloyl-[acp] methyl ester + CO2 + Acyl-carrier protein (R10119, EC 2.3.1.179, 2.3.1.41). Catalysed by 3-oxoacyl-[acyl-carrier-protein] synthase I: DQF64_13355; 3-oxoacyl-[acyl-carrier-protein] synthase II: fabF.
(7) 3-Ketopimeloyl-[acp] methyl ester => 3-Hydroxypimeloyl-[acp] methyl ester. 3-Ketopimeloyl-[acp] methyl ester + NADPH + H+ <=> 3-Hydroxypimeloyl-[acp] methyl ester + NADP+ (R10120, EC 1.1.1.100). Catalysed by 3-oxoacyl-[acyl-carrier protein] reductase: DQF64_07945, fabG.
(8) 3-Hydroxypimeloyl-[acp] methyl ester => Enoylpimeloyl-[acp] methyl ester. 3-Hydroxypimeloyl-[acp] methyl ester <=> Enoylpimeloyl-[acp] methyl ester + H2O (R10121, EC 4.2.1.59). Catalysed by 3-hydroxyacyl-[acyl-carrier-protein] dehydratase: fabZ.
(9) Enoylpimeloyl-[acp] methyl ester => Pimeloyl-[acyl-carrier protein] methyl ester. Enoylpimeloyl-[acp] methyl ester + NADPH + H+ <=> Pimeloyl-[acyl-carrier protein] methyl ester + NADP+ (R10122, EC 1.3.1.10). Catalysed by enoyl-[acyl-carrier protein] reductase I: DQF64_10125.
(10) Pimeloyl-[acyl-carrier protein] methyl ester => Pimeloyl-[acyl-carrier protein]. Reaction R09725. No gene is listed for this step.

Tetrahydrofolate biosynthesis, mediated by ribA and trpF, GTP => THF (module M00840, partly present):
(1) GTP => 2,5-Diamino-6-(5-phospho-D-ribosylamino)pyrimidin-4(3H)-one. Reaction R00425 (ribA, ribB), as in step 1 of module M00125.
(2) 2,5-Diamino-6-(5-phospho-D-ribosylamino)pyrimidin-4(3H)-one => Dihydroneopterin phosphate. Reaction R11072. No gene is listed for this step.
(3) Dihydroneopterin phosphate => 7,8-Dihydroneopterin. Reaction R04621. No gene is listed for this step.
(4) 7,8-Dihydroneopterin => 6-(Hydroxymethyl)-7,8-dihydropterin. 7,8-Dihydroneopterin <=> Glycolaldehyde + 6-(Hydroxymethyl)-7,8-dihydropterin (R03504, EC 4.1.2.25). Catalysed by 7,8-dihydroneopterin aldolase/epimerase/oxygenase: folB (DQF64_04045).
(5) 6-(Hydroxymethyl)-7,8-dihydropterin => 6-Hydroxymethyl-7,8-dihydropterin diphosphate. ATP + 6-(Hydroxymethyl)-7,8-dihydropterin <=> AMP + 6-Hydroxymethyl-7,8-dihydropterin diphosphate (R03503, EC 2.7.6.3). Catalysed by 2-amino-4-hydroxy-6-hydroxymethyldihydropteridine diphosphokinase: folK (DQF64_00340).
(6) From the product of step 4: 6-(Hydroxymethyl)-7,8-dihydropterin => Dihydropteroate. 6-(Hydroxymethyl)-7,8-dihydropterin + 4-Aminobenzoate <=> Dihydropteroate + H2O (R03066, EC 2.5.1.15). Catalysed by dihydropteroate synthase: folP (DQF64_06390).
(7) From the product of step 5: 6-Hydroxymethyl-7,8-dihydropterin diphosphate => Dihydropteroate. 6-Hydroxymethyl-7,8-dihydropterin diphosphate + 4-Aminobenzoate <=> Diphosphate + Dihydropteroate (R03067, EC 2.5.1.15). Catalysed by dihydropteroate synthase: folP.
(8) Dihydropteroate => Dihydrofolate. ATP + Dihydropteroate + L-Glutamate <=> ADP + Orthophosphate + Dihydrofolate (R02237, EC 6.3.2.12, 6.3.2.17). Catalysed by dihydrofolate synthase / folylpolyglutamate synthase: DQF64_11365.
(9) Dihydrofolate <=> Tetrahydrofolate. Tetrahydrofolate + NAD+ <=> Dihydrofolate + NADH + H+ (R00936, EC 1.5.1.3). Catalysed by dihydrofolate reductase: DQF64_11095. Alternatively: Tetrahydrofolate + NADP+ <=> Dihydrofolate + NADPH + H+ (R00939, EC 1.5.1.3). Catalysed by dihydrofolate reductase: DQF64_11095.

De novo pyrimidine biosynthesis, glutamine (+ PRPP) => UMP (module M00051, partly present):
(1) L-Glutamine => Carbamoyl phosphate. 2 ATP + L-Glutamine + HCO3- + H2O <=> 2 ADP + Orthophosphate + L-Glutamate + Carbamoyl phosphate (R00575, EC 6.3.5.5). Catalysed by carbamoyl-phosphate synthase large subunit: carB (DQF64_10270); carbamoyl-phosphate synthase small subunit: DQF64_10255.
(2) Carbamoyl phosphate => N-Carbamoyl-L-aspartate. Carbamoyl phosphate + L-Aspartate <=> Orthophosphate + N-Carbamoyl-L-aspartate (R01397, EC 2.1.3.2). Catalysed by aspartate carbamoyltransferase catalytic subunit: pyrB (DQF64_11430).
(3) N-Carbamoyl-L-aspartate => (S)-Dihydroorotate. (S)-Dihydroorotate + H2O <=> N-Carbamoyl-L-aspartate (R01993, EC 3.5.2.3). Catalysed by dihydroorotase: DQF64_10545, DQF64_11460.
(4) (S)-Dihydroorotate => Orotate. (S)-Dihydroorotate + Quinone <=> Orotate + Hydroquinone (R01868, EC 1.3.5.2). Catalysed by dihydroorotate dehydrogenase: DQF64_07520.
(5) Orotate + 5-Phospho-alpha-D-ribose 1-diphosphate => Orotidine 5'-phosphate. Orotidine 5'-phosphate + Diphosphate <=> Orotate + 5-Phospho-alpha-D-ribose 1-diphosphate (R01870, EC 2.4.2.10). Catalysed by orotate phosphoribosyltransferase: DQF64_11325.
(6) Orotidine 5'-phosphate => UMP. Orotidine 5'-phosphate <=> UMP + CO2 (R00965, EC 4.1.1.23). Catalysed by orotidine-5'-phosphate decarboxylase: DQF64_08680.

Ubiquinone biosynthesis, prokaryotes, chorismate (+ polyprenyl-PP) => ubiquinol (module M00117, partly present):
(1) Chorismate <=> 4-Hydroxybenzoate. 4-Hydroxybenzoate + Pyruvate <=> Chorismate (R01302, EC 4.1.3.40). Catalysed by chorismate lyase: DQF64_05870.
(2) 4-Hydroxybenzoate + all-trans-Polyprenyl diphosphate => 4-Hydroxy-3-polyprenylbenzoate. all-trans-Polyprenyl diphosphate + 4-Hydroxybenzoate <=> 4-Hydroxy-3-polyprenylbenzoate + Diphosphate (R05000, EC 2.5.1.39). Catalysed by 4-hydroxybenzoate polyprenyltransferase: ubiA (DQF64_08800).
(3) 4-Hydroxy-3-polyprenylbenzoate => 2-Polyprenylphenol. Reaction R04985. No gene is listed for this step.
(4) 2-Polyprenylphenol => 2-Polyprenyl-6-hydroxyphenol. Reaction R08768. No gene is listed for this step.
(5) 2-Polyprenyl-6-hydroxyphenol => 2-Polyprenyl-6-methoxyphenol. 2-Polyprenyl-6-hydroxyphenol + S-Adenosyl-L-methionine <=> 2-Polyprenyl-6-methoxyphenol + S-Adenosyl-L-homocysteine (R08769, EC 2.1.1.222). Catalysed by 2-polyprenyl-6-hydroxyphenyl methylase / 3-demethylubiquinone-9 3-methyltransferase: DQF64_00435.
(6) 2-Polyprenyl-6-methoxyphenol => 2-Methoxy-6-all-trans-polyprenyl-1,4-benzoquinol. 2-Polyprenyl-6-methoxyphenol + Oxygen <=> 2-Methoxy-6-all-trans-polyprenyl-1,4-benzoquinol + H2O (R12658, EC 1.14.13.-). Catalysed by 2-octaprenyl-6-methoxyphenol hydroxylase: DQF64_08935.
(7) 2-Methoxy-6-all-trans-polyprenyl-1,4-benzoquinol => 5-Methoxy-2-methyl-3-(all-trans-polyprenyl)benzene-1,4-diol. S-Adenosyl-L-methionine + 2-Methoxy-6-all-trans-polyprenyl-1,4-benzoquinol <=> S-Adenosyl-L-homocysteine + 5-Methoxy-2-methyl-3-(all-trans-polyprenyl)benzene-1,4-diol (R09737, EC 2.1.1.201). Catalysed by demethylmenaquinone methyltransferase / 2-methoxy-6-polyprenyl-1,4-benzoquinol methylase: DQF64_08815.
(8) 5-Methoxy-2-methyl-3-(all-trans-polyprenyl)benzene-1,4-diol => 3-Demethylubiquinol. Reaction R12067. No gene is listed for this step.
(9) 3-Demethylubiquinol => Ubiquinol. S-Adenosyl-L-methionine + 3-Demethylubiquinol <=> S-Adenosyl-L-homocysteine + Ubiquinol (R12657, EC 2.1.1.64). Catalysed by 2-polyprenyl-6-hydroxyphenyl methylase / 3-demethylubiquinone-9 3-methyltransferase: DQF64_00435.

Pyridoxal phosphate biosynthesis, erythrose-4P => pyridoxal-P (module M00124, partly present):
(1) D-Erythrose 4-phosphate <=> 4-Phospho-D-erythronate. Reaction R01825. No gene is listed for this step.
(2) 4-Phospho-D-erythronate <=> 2-Oxo-3-hydroxy-4-phosphobutanoate. 4-Phospho-D-erythronate + NAD+ <=> 2-Oxo-3-hydroxy-4-phosphobutanoate + NADH + H+ (R04210, EC 1.1.1.290). Catalysed by erythronate-4-phosphate dehydrogenase: DQF64_11190.
(3) 2-Oxo-3-hydroxy-4-phosphobutanoate <=> O-Phospho-4-hydroxy-L-threonine. O-Phospho-4-hydroxy-L-threonine + 2-Oxoglutarate <=> 2-Oxo-3-hydroxy-4-phosphobutanoate + L-Glutamate (R05085, EC 2.6.1.52). Catalysed by phosphoserine aminotransferase: DQF64_08505.
(4) O-Phospho-4-hydroxy-L-threonine => 2-Amino-3-oxo-4-phosphonooxybutyrate. O-Phospho-4-hydroxy-L-threonine + NAD+ <=> 2-Amino-3-oxo-4-phosphonooxybutyrate + NADH + H+ (R05681, EC 1.1.1.262). Catalysed by 4-hydroxythreonine-4-phosphate dehydrogenase: pdxA (DQF64_07065).
(5) 2-Amino-3-oxo-4-phosphonooxybutyrate => 3-Amino-2-oxopropyl phosphate. 2-Amino-3-oxo-4-phosphonooxybutyrate <=> 3-Amino-2-oxopropyl phosphate + CO2 (R07406, EC 1.1.1.262). Catalysed by 4-hydroxythreonine-4-phosphate dehydrogenase: pdxA.
(6) 3-Amino-2-oxopropyl phosphate => Pyridoxine phosphate. 3-Amino-2-oxopropyl phosphate + 1-Deoxy-D-xylulose 5-phosphate <=> Pyridoxine phosphate + Orthophosphate + 2 H2O (R05838, EC 2.6.99.2). Catalysed by pyridoxine 5-phosphate synthase: DQF64_01130.
(7) Pyridoxine phosphate => Pyridoxal phosphate. Pyridoxine phosphate + Oxygen <=> Hydrogen peroxide + Pyridoxal phosphate (R00278, EC 1.4.3.5). Catalysed by pyridoxamine 5'-phosphate oxidase: pdxH (DQF64_05030).

Pantothenate biosynthesis, valine/L-aspartate => pantothenate (module M00119, partly present):
(1) L-Valine <=> 3-Methyl-2-oxobutanoic acid. L-Valine + 2-Oxoglutarate <=> 3-Methyl-2-oxobutanoic acid + L-Glutamate (R01214, EC 2.6.1.42). Catalysed by branched-chain amino acid aminotransferase: DQF64_07930.
(2) 3-Methyl-2-oxobutanoic acid => 2-Dehydropantoate. 5,10-Methylenetetrahydrofolate + 3-Methyl-2-oxobutanoic acid + H2O <=> Tetrahydrofolate + 2-Dehydropantoate (R01226, EC 2.1.2.11). Catalysed by 3-methyl-2-oxobutanoate hydroxymethyltransferase: panB (DQF64_00345).
(3) 2-Dehydropantoate => (R)-Pantoate. Reaction R02472. No gene is listed for this step.
(4) New starting compound: L-Aspartate => beta-Alanine. Reaction R00489. No gene is listed for this step.
(5) (R)-Pantoate + beta-Alanine => Pantothenate. ATP + (R)-Pantoate + beta-Alanine <=> AMP + Diphosphate + Pantothenate (R02473, EC 6.3.2.1). Catalysed by pantoate--beta-alanine ligase: DQF64_00350.

Thiamine biosynthesis, archaea, AIR (+ NAD+) => TMP/TPP (module M00896, partly present):
(1) Glycine + NAD+ => ADP-5-ethyl-4-methylthiazole-2-carboxylate. Reaction R12026. No gene is listed for this step.
(2) ADP-5-ethyl-4-methylthiazole-2-carboxylate => 2-(2-Carboxy-4-methylthiazol-5-yl)ethyl phosphate. Reaction R10711. No gene is listed for this step.
(3) New starting compound: Aminoimidazole ribotide => 4-Amino-2-methyl-5-(phosphooxymethyl)pyrimidine. Reaction R03472. No gene is listed for this step.
(4) 4-Amino-2-methyl-5-(phosphooxymethyl)pyrimidine => 4-Amino-5-hydroxymethyl-2-methylpyrimidine diphosphate. ATP + 4-Amino-2-methyl-5-(phosphooxymethyl)pyrimidine <=> ADP + 4-Amino-5-hydroxymethyl-2-methylpyrimidine diphosphate (R04509, EC 2.7.4.7). Catalysed by hydroxymethylpyrimidine/phosphomethylpyrimidine kinase: thiD (DQF64_10315).
(5) 4-Amino-5-hydroxymethyl-2-methylpyrimidine diphosphate + 2-(2-Carboxy-4-methylthiazol-5-yl)ethyl phosphate => Thiamin monophosphate. 4-Amino-5-hydroxymethyl-2-methylpyrimidine diphosphate + 2-(2-Carboxy-4-methylthiazol-5-yl)ethyl phosphate <=> Thiamin monophosphate + Diphosphate + CO2 (R10712, EC 2.5.1.3). Catalysed by thiamine-phosphate pyrophosphorylase: DQF64_03140, DQF64_10310.
(6) Thiamin monophosphate => Thiamin diphosphate. ATP + Thiamin monophosphate <=> ADP + Thiamin diphosphate (R00617, EC 2.7.4.16). Catalysed by thiamine-monophosphate kinase: thiL (DQF64_03340).

Further reactions:
  1,4-Dihydroxy-2-naphthoate + all-trans-Polyprenyl diphosphate => Demethylmenaquinol. all-trans-Polyprenyl diphosphate + 1,4-Dihydroxy-2-naphthoate <=> Demethylmenaquinol + Diphosphate + CO2 (R10757, EC 2.5.1.74). Catalysed by 1,4-dihydroxy-2-naphthoate polyprenyltransferase: menA (DQF64_13745).
  Demethylmenaquinol => Menaquinol. Demethylmenaquinol + S-Adenosyl-L-methionine <=> Menaquinol + S-Adenosyl-L-homocysteine (R09736, EC 2.1.1.163). Catalysed by demethylmenaquinone methyltransferase / 2-methoxy-6-polyprenyl-1,4-benzoquinol methylase: DQF64_08815.
  N1-(5-Phospho-alpha-D-ribosyl)-5,6-dimethylbenzimidazole => alpha-Ribazole. N1-(5-Phospho-alpha-D-ribosyl)-5,6-dimethylbenzimidazole + H2O <=> alpha-Ribazole + Orthophosphate (R04594, EC 3.1.3.73). Catalysed by alpha-ribazole phosphatase: DQF64_04075.
  Coproporphyrin III => Fe-coproporphyrin III. Fe-coproporphyrin III + 2 H+ <=> Coproporphyrin III + Fe2+ (R11329, EC 4.99.1.9). Catalysed by protoporphyrin/coproporphyrin ferrochelatase: DQF64_10945.
  Nicotinate D-ribonucleotide => Deamino-NAD+. ATP + Nicotinate D-ribonucleotide <=> Diphosphate + Deamino-NAD+ (R03005, EC 2.7.7.18). Catalysed by nicotinate-nucleotide adenylyltransferase: nadD (DQF64_13230).
  Deamino-NAD+ => NAD+. ATP + Deamino-NAD+ + L-Glutamine + H2O <=> AMP + Diphosphate + NAD+ + L-Glutamate (R00257, EC 6.3.5.1). Catalysed by NAD+ synthase (glutamine-hydrolysing): DQF64_10855.
  D-Glucose 1-phosphate => UDP-glucose. UTP + D-Glucose 1-phosphate <=> Diphosphate + UDP-glucose (R00289, EC 2.7.7.9). Catalysed by UTP--glucose-1-phosphate uridylyltransferase: DQF64_00710.
  UDP-glucose => UDP-glucuronate. UDP-glucose + H2O + 2 NAD+ <=> UDP-glucuronate + 2 NADH + 2 H+ (R00286, EC 1.1.1.22). Catalysed by UDPglucose 6-dehydrogenase: DQF64_00720.
  Dethiobiotin => Biotin. Dethiobiotin + Sulfur donor + 2 S-Adenosyl-L-methionine + 2 e- + 2 H+ <=> Biotin + 2 L-Methionine + 2 5'-Deoxyadenosine (R01078, EC 2.8.1.6). Catalysed by biotin synthase: bioB (DQF64_13265).
  Chorismate => 4-Amino-4-deoxychorismate. Chorismate + L-Glutamine <=> 4-Amino-4-deoxychorismate + L-Glutamate (R01716, EC 2.6.1.85). Catalysed by para-aminobenzoate synthetase component I: DQF64_13365.
  4-Amino-4-deoxychorismate => 4-Aminobenzoate. 4-Amino-4-deoxychorismate <=> 4-Aminobenzoate + Pyruvate (R05553, EC 4.1.3.38). Catalysed by 4-amino-4-deoxychorismate lyase: DQF64_04200.
  GTP => 7,8-Dihydroneopterin 3'-triphosphate. GTP + H2O <=> 7,8-Dihydroneopterin 3'-triphosphate + Formate (R00424, EC 3.5.4.16). Catalysed by GTP cyclohydrolase IA: folE (DQF64_10120).
  7,8-Dihydroneopterin 3'-triphosphate => 6-Pyruvoyltetrahydropterin. 7,8-Dihydroneopterin 3'-triphosphate <=> 6-Pyruvoyltetrahydropterin + Triphosphate (R04286, EC 4.2.3.12). Catalysed by 6-pyruvoyltetrahydropterin/6-carboxytetrahydropterin synthase: DQF64_08435.
  4-Methyl-5-(2-phosphooxyethyl)thiazole + 4-Amino-5-hydroxymethyl-2-methylpyrimidine diphosphate => Thiamin monophosphate. 4-Amino-5-hydroxymethyl-2-methylpyrimidine diphosphate + 4-Methyl-5-(2-phosphooxyethyl)thiazole <=> Diphosphate + Thiamin monophosphate (R03223, EC 2.5.1.3). Catalysed by thiamine-phosphate pyrophosphorylase: DQF64_03140, DQF64_10310.
  NAD+ => NADP+. ATP + NAD+ <=> ADP + NADP+ (R00104, EC 2.7.1.23). Catalysed by NAD+ kinase: DQF64_06280.
  Dihydrofolate <=> Folate. Dihydrofolate + NAD+ <=> Folate + NADH + H+ (R02235, EC 1.5.1.3). Catalysed by dihydrofolate reductase: DQF64_11095.
  Folate => Tetrahydrofolate. Tetrahydrofolate + 2 NAD+ <=> Folate + 2 NADH + 2 H+ (R00937, EC 1.5.1.3). Catalysed by dihydrofolate reductase: DQF64_11095.
  Tetrahydrofolate <=> THF-L-glutamate. ATP + Tetrahydrofolate + L-Glutamate <=> ADP + Orthophosphate + THF-L-glutamate (R00942, EC 6.3.2.17). Catalysed by dihydrofolate synthase / folylpolyglutamate synthase: DQF64_11365.
  Folate => Tetrahydrofolate. Tetrahydrofolate + 2 NADP+ <=> Folate + 2 NADPH + 2 H+ (R00940, EC 1.5.1.3). Catalysed by dihydrofolate reductase: DQF64_11095.
  Dihydrofolate <=> Folate. Dihydrofolate + NADP+ <=> Folate + NADPH + H+ (R02236, EC 1.5.1.3). Catalysed by dihydrofolate reductase: DQF64_11095.
  4-Amino-5-hydroxymethyl-2-methylpyrimidine => 4-Amino-2-methyl-5-(phosphooxymethyl)pyrimidine. ATP + 4-Amino-5-hydroxymethyl-2-methylpyrimidine <=> ADP + 4-Amino-2-methyl-5-(phosphooxymethyl)pyrimidine (R03471, EC 2.7.1.49). Catalysed by hydroxymethylpyrimidine/phosphomethylpyrimidine kinase: thiD.
  5-(2-Hydroxyethyl)-4-methylthiazole => 4-Methyl-5-(2-phosphooxyethyl)thiazole. ATP + 5-(2-Hydroxyethyl)-4-methylthiazole <=> ADP + 4-Methyl-5-(2-phosphooxyethyl)thiazole (R04448, EC 2.7.1.50). Catalysed by hydroxyethylthiazole kinase: DQF64_10320.
  Enzyme N6-(dihydrolipoyl)lysine <=> Enzyme N6-(lipoyl)lysine. Enzyme N6-(dihydrolipoyl)lysine + NAD+ <=> Enzyme N6-(lipoyl)lysine + NADH + H+ (R07618, EC 1.8.1.4). Catalysed by dihydrolipoyl dehydrogenase: lpdA (DQF64_00675).
  L-Methionine => S-Adenosyl-L-methionine. Orthophosphate + Diphosphate + S-Adenosyl-L-methionine <=> ATP + L-Methionine + H2O (R00177, EC 2.5.1.6). Catalysed by S-adenosylmethionine synthetase: DQF64_03815.
  Nicotinamide => Nicotinate. Nicotinamide + H2O <=> Nicotinate + Ammonia (R01268, EC 3.5.1.19). Catalysed by nicotinamidase/pyrazinamidase: DQF64_09305.
  Nicotinate => Nicotinate D-ribonucleotide. Nicotinate D-ribonucleotide + Diphosphate + ADP + Orthophosphate <=> Nicotinate + 5-Phospho-alpha-D-ribose 1-diphosphate + ATP + H2O + H+ (R01724, EC 6.3.4.21). Catalysed by nicotinate phosphoribosyltransferase: pncB (DQF64_10305).
  Biopterin => Tetrahydrobiopterin. Tetrahydrobiopterin + 2 NADP+ <=> Biopterin + 2 NADPH + 2 H+ (R01812, EC 1.5.1.33). Catalysed by pteridine reductase: DQF64_10765.
  L-Cysteine => [Enzyme]-S-sulfanylcysteine. [Enzyme]-cysteine + L-Cysteine <=> [Enzyme]-S-sulfanylcysteine + L-Alanine (R07460, EC 2.8.1.7). Catalysed by cysteine desulfurase: DQF64_06565.
  Biopterin => 7,8-Dihydrobiopterin. 7,8-Dihydrobiopterin + NADP+ <=> Biopterin + NADPH + H+ (R12644, EC 1.5.1.33). Catalysed by pteridine reductase: DQF64_10765.
  7,8-Dihydrobiopterin => Tetrahydrobiopterin. Tetrahydrobiopterin + NADP+ <=> 7,8-Dihydrobiopterin + NADPH + H+ (R11765, EC 1.5.1.3, 1.5.1.33). Catalysed by dihydrofolate reductase: DQF64_11095; pteridine reductase: DQF64_10765.
  THF-polyglutamate <=> THF-polyglutamate. ATP + THF-polyglutamate(n) + L-Glutamate <=> ADP + Orthophosphate + THF-polyglutamate(n+1) (R04241, EC 6.3.2.17). Catalysed by dihydrofolate synthase / folylpolyglutamate synthase: DQF64_11365.

Modules complete in this genome:
  Adenine ribonucleotide biosynthesis, IMP => ADP,ATP (M00049)
  Pyrimidine ribonucleotide biosynthesis, UMP => UDP/UTP,CDP/CTP (M00052)
  C1-unit interconversion, prokaryotes (M00140)
  Glutathione biosynthesis, glutamate => glutathione (M00118)
  Coenzyme A biosynthesis, pantothenate => CoA (M00120)
  Heme biosynthesis, plants and bacteria, glutamate => heme (M00121)
  Siroheme biosynthesis, glutamyl-tRNA => siroheme (M00846)
  Lipoic acid biosynthesis, plants and bacteria, octanoyl-ACP => dihydrolipoyl-E2/H (M00881)
  Molybdenum cofactor biosynthesis, GTP => molybdenum cofactor (M00880)
